AGORA2 Escherichia coli DEC3D: Arginine and proline metabolism
Organism: Escherichia coli DEC3D
45 reactions and 73 genes.

reaction | equation | compartment | EC | gene rule | PMID
1P4H2CBXLAH: 1-Pyrroline-4-hydroxy-2-carboxylate aminohydrolase (decyclizing) | 1-Pyrroline-4-hydroxy-2-carboxylate + Water + proton <-> 2,5-Dioxopentanoate + Ammonium | cytosol | 3.5.4.22 | BC43_RS22385 | -
5DOAN: 5-deoxyadenosine nuclosidase | 5-Deoxyadenosine + Water -> 5-deoxyribose + Adenine | cytosol | - | - | -
ACONMT: Trans-aconitate methyltransferase | trans-Aconitate + S-Adenosyl-L-methionine -> E-3-carboxy-2-pentenedioate 6-methyl ester + S-Adenosyl-L-homocysteine | cytosol | 2.1.1.144 | WP_001286577.1 or BC43_RS16535 | -
MBPAOMT: S-Adenosyl-L-methionine:[myelin-basic-protein]-arginine N-omega methyltransferase | S-Adenosyl-L-methionine + [Myeline basic protein] L-arginine <-> S-Adenosyl-L-homocysteine + proton + [Myeline basic protein] N(omega)-methyl-L-arginine | cytosol | - | WP_000096047.1 | -
ACOTA: acetylornithine transaminase | N(2)-acetyl-L-ornithine + 2-Oxoglutarate <-> 2-acetamido-5-oxopentanoate + L-glutamate | cytosol | 2.6.1.11 | 868146.3.4913_7.peg | -
GLU5K: glutamate 5-kinase | ATP + L-glutamate -> ADP + L-Glutamate 5-phosphate | cytosol | 2.7.2.11 | 868146.3.239.peg | -
G5SDr: Glutamate-5-semialdehyde dehydrogenase, reversible | L-Glutamate 5-phosphate + proton + Nicotinamide adenine dinucleotide phosphate - reduced <-> L-Glutamate 5-semialdehyde + Nicotinamide adenine dinucleotide phosphate + hydrogenphosphate | cytosol | 1.2.1.41 | BC43_RS23230 | -
ORNTAC: ornithine transacetylase | N(2)-acetyl-L-ornithine + L-glutamate <-> N-acetyl-L-glutamate(2-) + Ornithine | cytosol | 2.3.1.35 | 868146.3.4912.peg | -
ACGK: acetylglutamate kinase | N-acetyl-L-glutamate(2-) + ATP -> N-acetyl-L-gamma-glutamyl phosphate(3-) + ADP | cytosol | 2.7.2.8 | (BC43_RS02900 or WP_001295507.1) or (WP_001295507.1 or BC43_RS02900) | -
ARGAMDTR: L-Arginine:glycine amidinotransferase | 4-Aminobutanoate + L-arginine <-> 4-Guanidinobutanoate + Ornithine | cytosol | - | BC43_RS02955 or BC43_RS20395 or BC43_RS24385 or BC43_RS10000 | -
4GBTAH: 4-Guanidinobutanoate amidinohydrolase | 4-Guanidinobutanoate + Water <-> 4-Aminobutanoate + Urea | cytosol | - | WP_001301830.1 or BC43_RS22760 | -
UREA: urease | Water + 2 proton + Urea -> Carbon dioxide + 2 Ammonium | cytosol | 3.5.1.5 | (BC43_RS19530 and BC43_RS19525 and BC43_RS19535) or ((BC43_RS19520 or WP_000966485.1) and BC43_RS19540 and (BC43_RS19515 or WP_001142971.1) and (WP_001021389.1 or BC43_RS19510)) | -
ADMDC: Adenosylmethionine Decarboxylase | S-Adenosyl-L-methionine + proton -> S-Adenosylmethioninamine + Carbon dioxide | cytosol | 4.1.1.50 | BC43_RS23855 | -
ALPHNH: allophanate hydrolase | Allophanate + Water + 3 proton -> 2 Carbon dioxide + 2 Ammonium | cytosol | 3.5.1.54 | BC43_RS21090 and BC43_RS21085 | -
AMID: amidase | 4-Guanidinobutanamide + Water -> 4-Guanidinobutanoate + Ammonium | cytosol | 3.5.1.4 | BC43_RS23350 | -
AMID2: amidase | Water + 2-Phenylacetamide -> Ammonium + phenylacetate | cytosol | 3.5.1.4 | BC43_RS23350 | -
AMID4: amidase | Acetamide + Water -> Acetate + Ammonium | cytosol | 3.5.1.4 | BC43_RS23350 | -
AMID5: amidase | Acrylamide + Water -> acrylate + Ammonium | cytosol | 3.5.1.4 | BC43_RS23350 | -
ARGDC: arginine decarboxylase | L-arginine + proton -> agmatinium(2+) + Carbon dioxide | cytosol | 4.1.1.19 | BC43_RS02255 or BC43_RS07710 or (WP_000978640.1 or WP_001295380.1) | -
AGMT: agmatinase | agmatinium(2+) + Water -> Putrescine + Urea | cytosol | 3.5.3.11 | WP_000105566.1 or BC43_RS07720 | -
PSCNABT: Spermidine:putrescine 4-aminobutyltransferase | Putrescine + Spermidine <-> trimethylenediaminium + Homospermidine | cytosol | - | BC43_RS02995 or WP_001301705.1 | -
PTRCABT: Putrescine:putrescine 4-aminobutyltransferase (ammonia-forming) | 2 Putrescine <-> Homospermidine + Ammonium | cytosol | - | WP_001301705.1 or BC43_RS02995 | -
PTRCTA: Putrescine Transaminase | 2-Oxoglutarate + Putrescine -> 4-Aminobutanal + L-glutamate | cytosol | 2.6.1.29 | WP_001297164.1 or BC43_RS07070 | -
ARGR: Arginine racemase | L-arginine <-> D-arginine | cytosol | - | BC43_RS10520 or BC43_RS00485 | -
AST: Arginine succinyltransferase | L-arginine + Succinyl-CoA -> Coenzyme A + proton + N2-Succinyl-L-arginine | cytosol | 2.3.1.109 | WP_000989419.1 or BC43_RS14280 | -
SADH: Succinylarginine dihydrolase | 2 Water + 2 proton + N2-Succinyl-L-arginine -> Carbon dioxide + 2 Ammonium + N2-Succinyl-L-ornithine | cytosol | 2.6.1.69 | WP_000995025.1 or BC43_RS14290 | -
SOTA: Succinylornithine transaminase | 2-Oxoglutarate + N2-Succinyl-L-ornithine -> L-glutamate + N2-Succinyl-L-glutamate 5-semialdehyde | cytosol | 2.6.1.81 | BC43_RS14275 | -
SGSAD: Succinylglutamic semialdehyde dehydrogenase | Water + Nicotinamide adenine dinucleotide + N2-Succinyl-L-glutamate 5-semialdehyde -> 2 proton + Nicotinamide adenine dinucleotide - reduced + N2-Succinyl-L-glutamate | cytosol | 1.2.1.71 | BC43_RS14285 | -
SGDS: Succinylglutamate desuccinylase | Water + N2-Succinyl-L-glutamate -> L-glutamate + Succinate | cytosol | 3.5.1.96 | (WP_000368529.1 or BC43_RS14295) or (WP_000368529.1 or BC43_RS14295) | -
CBMK: Carbamate kinase | ATP + Carbon dioxide + Ammonium -> ADP + Carbamoyl phosphate + 2 proton | cytosol | - | WP_000038002.1 or WP_000661633.1 or BC43_RS21850 or BC43_RS22850 or WP_000855395.1 | -
ACOCT: N-acetylornithine carbamoyltransferase | N(2)-acetyl-L-ornithine + Carbamoyl phosphate -> N-Acetyl-L-citrulline + hydrogenphosphate | cytosol | 2.1.3.9 | WP_000087269.1 or BC43_RS09995 or BC43_RS07730 or WP_000098609.1 | -
CRTNIH: Creatinine iminohydrolase | creatinine + Water + proton <-> N-Methylhydantoin + Ammonium | cytosol | - | WP_001176295.1 or BC43_RS15350 | -
EHGLAT: L-Erythro-4-Hydroxyglutamate:2-Oxoglutarate Aminotransferase | 2-Oxoglutarate + erythro-4-hydroxy-L-glutamate(1-) -> 4-hydroxy-2-oxoglutarate(2-) + L-glutamate | cytosol | 2.6.1.1 | BC43_RS19865 | -
DDPGA: 2-dehydro-3-deoxy-phosphogluconate aldolase | 4-hydroxy-2-oxoglutarate(2-) <-> glyoxylate + Pyruvate | cytosol | 4.1.2.14 | (BC43_RS13740 and BC43_RS13740) or BC43_RS13740 | -
GGGABADr: gamma-glutamyl-gamma aminobutyric acid dehydrogenase | gamma-glutamyl-gamma-butyraldehyde + Water + Nicotinamide adenine dinucleotide phosphate <-> gamma-glutamyl-gamma aminobutyric acid + 2 proton + Nicotinamide adenine dinucleotide phosphate - reduced | cytosol | 1.2.1.- | BC43_RS15480 or (WP_000799956.1 or BC43_RS05380) | -
GGGABARr: Gamma-glutamyl-gamma aminobutyric acid dehydrogenase, NAD | gamma-glutamyl-gamma-butyraldehyde + Water + Nicotinamide adenine dinucleotide <-> gamma-glutamyl-gamma aminobutyric acid + 2 proton + Nicotinamide adenine dinucleotide - reduced | cytosol | 1.2.1.- | BC43_RS15480 or (WP_000799956.1 or BC43_RS05380) | -
MTAN: methylthioadenosine nucleosidase | 5-Methylthioadenosine + Water -> 5-Methylthio-D-ribose + Adenine | cytosol | 3.2.2.16 | BC43_RS23665 and BC43_RS23665 | -
P5CRyr: L-ProlineNADP+ 5-oxidoreductase | Nicotinamide adenine dinucleotide phosphate + L-proline <-> 1-Pyrroline-5-carboxylate + 2 proton + Nicotinamide adenine dinucleotide phosphate - reduced | cytosol | 1.5.1.2 | BC43_RS22525 or WP_001301911.1 | -
PRO1x: L-ProlineNAD+ 5-Oxidoreductase | Nicotinamide adenine dinucleotide + L-proline -> 1-Pyrroline-5-carboxylate + 2 proton + Nicotinamide adenine dinucleotide - reduced | cytosol | 1.5.1.2, 1.5.99.8 | WP_001301911.1 or BC43_RS22525 | -
PROD2: Proline Dehydrogenase | Flavin adenine dinucleotide oxidized + L-proline -> 1-Pyrroline-5-carboxylate + Flavin adenine dinucleotide reduced + proton | cytosol | 1.5.-.-, 1.5.99.8 | BC43_RS18545 | -
PROD3: Proline dehydrogenase (trans-4-Hydroxy-L-proline) | trans-4-hydroxy-L-proline + Flavin adenine dinucleotide oxidized <-> L-1-Pyrroline-3-hydroxy-5-carboxylate + Flavin adenine dinucleotide reduced + proton | cytosol | 1.5.99.8 | BC43_RS18545 | -
GSPMDA: Glutathionylspermidine amidase | Glutathionylspermidine + Water -> Reduced glutathione + Spermidine | cytosol | 3.5.1.78 | BC43_RS07470 | -
GSPMDS: Glutathionylspermidine synthetase | ATP + Reduced glutathione + Spermidine -> ADP + Glutathionylspermidine + proton + hydrogenphosphate | cytosol | 6.3.1.8 | BC43_RS07470 | -
SPMDAT1: Spermidine acetyltransferase | Acetyl-CoA + Spermidine -> N(1)-acetylspermidinium(2+) + Coenzyme A + proton | cytosol | 2.3.1.57 | BC43_RS15045 or WP_001138581.1 | -
SPMDAT2: Spermidine acetyltransferase (N8) | Acetyl-CoA + Spermidine -> Coenzyme A + proton + N(8)-acetylspermidinium(2+) | cytosol | 2.3.1.57, 2.6.1.29 | BC43_RS15045 or WP_001138581.1 | -

Genes: BC43_RS22385, WP_001301830.1, BC43_RS22760, BC43_RS02900, WP_001295507.1, WP_000087269.1, BC43_RS09995, BC43_RS07730, WP_000098609.1, WP_001286577.1, BC43_RS16535, 868146.3.4913_7.peg, BC43_RS23855, WP_000105566.1, BC43_RS07720, BC43_RS21090, BC43_RS21085, BC43_RS23350, BC43_RS02955, BC43_RS20395, BC43_RS24385, BC43_RS10000, BC43_RS02255, BC43_RS07710, WP_000978640.1, WP_001295380.1, BC43_RS10520, BC43_RS00485, WP_000989419.1, BC43_RS14280, WP_000038002.1, WP_000661633.1, BC43_RS21850, BC43_RS22850, WP_000855395.1, WP_001176295.1, BC43_RS15350, BC43_RS13740, BC43_RS19865, BC43_RS23230, BC43_RS15480, WP_000799956.1, BC43_RS05380, 868146.3.239.peg, BC43_RS07470, WP_000096047.1, BC43_RS23665, 868146.3.4912.peg, BC43_RS22525, WP_001301911.1, BC43_RS18545, BC43_RS02995, WP_001301705.1, WP_001297164.1, BC43_RS07070, WP_000995025.1, BC43_RS14290, WP_000368529.1, BC43_RS14295, BC43_RS14285, BC43_RS14275, BC43_RS15045, WP_001138581.1, BC43_RS19530, BC43_RS19525, BC43_RS19535, BC43_RS19520, WP_000966485.1, BC43_RS19540, BC43_RS19515, WP_001142971.1, WP_001021389.1, BC43_RS19510